Cardiolipin Biosynthesis CL(18:2(9Z,11Z)/18:1(9Z)/16:0/18:2(9Z,12Z)) (SMP0216486)

Organism: Homo sapiens
Category: Metabolic

Description
Cardiolipin (CL) is an important component of the inner mitochondrial membrane where it constitutes about 20% of the total lipid composition. It is essential for the optimal function of numerous enzymes that are involved in mitochondrial energy metabolism (Wikipedia). Cardiolipin biosynthesis occurs mainly in the mitochondria, but there also exists an alternative synthesis route for CDP-diacylglycerol that takes place in the endoplasmic reticulum. This second route may supplement this pathway. All membrane-localized enzymes are coloured dark green in the image. First, dihydroxyacetone phosphate (or glycerone phosphate) from glycolysis is used by the cytosolic enzyme glycerol-3-phosphate dehydrogenase [NAD(+)] to synthesize sn-glycerol 3-phosphate. Second, the mitochondrial outer membrane enzyme glycerol-3-phosphate acyltransferase esterifies an acyl-group to the sn-1 position of sn-glycerol 3-phosphate to form 1-acyl-sn-glycerol 3-phosphate (lysophosphatidic acid or LPA). Third, the enzyme 1-acyl-sn-glycerol-3-phosphate acyltransferase converts LPA into phosphatidic acid (PA or 1,2-diacyl-sn-glycerol 3-phosphate) by esterifying an acyl-group to the sn-2 position of the glycerol backbone. PA is then transferred to the inner mitochondrial membrane to continue cardiolipin synthesis. Fourth, magnesium-dependent phosphatidate cytidylyltransferase catalyzes the conversion of PA into CDP-diacylglycerol. Fifth, CDP-diacylglycerol--glycerol-3-phosphate 3-phosphatidyltransferase synthesizes phosphatidylglycerophosphate (PGP). Sixth, phosphatidylglycerophosphatase and protein-tyrosine phosphatase dephosphorylates PGP to form phosphatidylglycerol (PG). Last, cardiolipin synthase catalyzes the synthesis of cardiolipin by transferring a phosphatidyl group from a second CDP-diacylglycerol to PG. It requires a divalent metal cation cofactor.

Reactions among these elements
1. Dihydroxyacetone phosphate + NADH => Glycerol 3-phosphate + NAD; enzyme: Glycerol-3-phosphate dehydrogenase [NAD(+)], cytoplasmic (GPD1)

Proteins
Glycerol-3-phosphate dehydrogenase [NAD(+)], cytoplasmic (GPD1, P21695); 1-Acyl-sn-glycerol-3-phosphate acyltransferase epsilon (AGPAT5, Q9NUQ2); Phosphatidate cytidylyltransferase 2 (CDS2, O95674); CDP-diacylglycerol--glycerol-3-phosphate 3-phosphatidyltransferase, mitochondrial (PGS1, Q32NB8); Phosphatidylglycerophosphatase and protein-tyrosine phosphatase 1 (PTPMT1, Q8WUK0); Cardiolipin synthase (CRLS1, Q9UJA2); Glycerol-3-phosphate acyltransferase

Genes in the diagram
GPAM

Metabolites
(9Z,11Z)-Octadecadienoyl-CoA; CDP-DG(16:0/18:2(9Z,12Z)); Coenzyme A; Cytidine monophosphate; Cytidine triphosphate; Dihydroxyacetone phosphate; Glycerol 3-phosphate; Hydrogen Ion; NAD; NADH; Oleoyl-CoA; PG(16:0/16:0); Phosphate; Pyrophosphate; Water

References
PMID 16678169, PMID 21173190, PMID 22409430, PMID 18238778, PMID 16460752, PMID 24549054, PMID 7772607, PMID 14702039, PMID 17974005